A KEGG organism pathway
Organism: Campylobacter jejuni 4031 (Prokaryotes > Bacteria > Campylobacterota > Campylobacter)
Genes are placed on KEGG's reference pathway by orthology. The organism may not use every step.
Only part of this genome's gene assignments is listed here.

## Genes
- BN867_15640: DNA-directed RNA polymerase alpha subunit [K03040; EC 2.7.7.6]
- BN867_04480: DNA-directed RNA polymerase beta subunit [K03043; EC 2.7.7.6]
- BN867_04490: DNA-directed RNA polymerase beta' subunit [K03046; EC 2.7.7.6]
- BN867_12670: DNA-directed RNA polymerase omega subunit [K03060; EC 2.7.7.6]

The pathway described above: RNA polymerase - Campylobacter jejuni 4031
KEGG pathway cjx03020
Class: Genetic Information Processing > Transcription
